# Cardiolipin Biosynthesis CL(18:0/22:5(4Z,7Z,10Z,13Z,16Z)/16:0/18:2(9Z,12Z)) (SMP0651214)

Organism: Rattus norvegicus
Category: Metabolite Pathway / Metabolic
Propagated by homology from SMP0213334

## Description
Cardiolipin (CL) is an important component of the inner mitochondrial membrane where it constitutes about 20% of the total lipid composition. It is essential for the optimal function of numerous enzymes that are involved in mitochondrial energy metabolism (Wikipedia). Cardiolipin biosynthesis occurs mainly in the mitochondria, but there also exists an alternative synthesis route for CDP-diacylglycerol that takes place in the endoplasmic reticulum. This second route may supplement this pathway. All membrane-localized enzymes are coloured dark green in the image. First, dihydroxyacetone phosphate (or glycerone phosphate) from glycolysis is used by the cytosolic enzyme glycerol-3-phosphate dehydrogenase [NAD(+)] to synthesize sn-glycerol 3-phosphate. Second, the mitochondrial outer membrane enzyme glycerol-3-phosphate acyltransferase esterifies an acyl-group to the sn-1 position of sn-glycerol 3-phosphate to form 1-acyl-sn-glycerol 3-phosphate (lysophosphatidic acid or LPA). Third, the enzyme 1-acyl-sn-glycerol-3-phosphate acyltransferase converts LPA into phosphatidic acid (PA or 1,2-diacyl-sn-glycerol 3-phosphate) by esterifying an acyl-group to the sn-2 position of the glycerol backbone. PA is then transferred to the inner mitochondrial membrane to continue cardiolipin synthesis. Fourth, magnesium-dependent phosphatidate cytidylyltransferase catalyzes the conversion of PA into CDP-diacylglycerol. Fifth, CDP-diacylglycerol--glycerol-3-phosphate 3-phosphatidyltransferase synthesizes phosphatidylglycerophosphate (PGP). Sixth, phosphatidylglycerophosphatase and protein-tyrosine phosphatase dephosphorylates PGP to form phosphatidylglycerol (PG). Last, cardiolipin synthase catalyzes the synthesis of cardiolipin by transferring a phosphatidyl group from a second CDP-diacylglycerol to PG. It requires a divalent metal cation cofactor.

## References
PMID 15057822, PMID 22673903, PMID 15489334, PMID 15632090